One subsystem of Model Exported from COBRA Toolbox (hongzhonglu/yeast_GEM_multi_omics_analysis), a genome-scale metabolic model of Saccharomyces cerevisiae S288C: 6 reactions and 5 genes.

1. (R,R)-butanediol dehydrogenase
   (R,R)-2,3-butanediol + NAD <-> (R)-acetoin + H+ + NADH  (cytoplasm)
   Genes: BDH1

2. acetaldehyde condensation
   2 acetaldehyde -> (R)-acetoin  (cytoplasm)
   Genes: PDC6 or PDC1 or PDC5

3. (R)-Acetoin:NAD+ oxidoreductase
   H+ + NADH + diacetyl -> (R)-acetoin + NAD  (cytoplasm)
   Genes: BDH2
   Note: added after new annotation (PR #142) | rxnDirection curated (PR #227)

4. Probable diacetyl reductase [(R)-acetoin forming] 2 (EC 1.1.1.303)
   NAD + (R)-acetoin <-> H+ + diacetyl + NADH  (cytoplasm)
   Genes: BDH2
   Note: added after new annotation (PR #142)

5. Acetoacetate:CoA ligase (AMP-forming)
   ATP + CoA + acetoacetate -> acetoacetyl-CoA + AMP + diphosphate  (cytoplasm)

6. meso-2,3-butanediol dehydrogenase
   NAD + meso-2,3-butanediol <-> H+ + NADH + acetoin  (cytoplasm)
   Genes: BDH2 or BDH1
   Note: New rxns from databases curation (PR #304)

Subsystem: Butanoate metabolism